Roseibacterium-elongatum (paromita98/RECONSTRUCTION-OF-GENOME-SCALE-METABOLIC-MODEL): sulfide oxidation III (to sulfite)
Organism: Roseicyclus elongatus
3 reactions.

- H2O + O2 + S → H+ + Sulfite in the cytosol. Sulfur:oxygen oxidoreductase (EC 1.13.11.18), no gene assigned.
- H2O + O2 + S-Sulfanylglutathione → 2 H+ + GSH + Sulfite in the cytosol. S-sulfanylglutathione:oxygen oxidoreductase (EC 1.13.11.18), no gene assigned.
- H+ + GSH + S ⇌ S-Sulfanylglutathione in the cytosol. R08677 (EC 1.13.11.18), no gene assigned.